One subsystem of Path2Models BMID000000141979, a genome-scale metabolic model of Mycoplasma fermentans (strain M64): 2 reactions and 2 genes.
The model assigns no subsystems; reactions are grouped by the KEGG pathway of their KEGG reaction, so a group may be only a fragment of its pathway. Arrows are two-way because the pipeline did not curate directions.

- AMP + a [lipoyl-carrier protein] N6-lipoyl-L-lysine <=> lipoyl-AMP(1-) + apoprotein in the intracellular. R07771 (EC 2.7.7.63), encoded by MfeM64YM_0042. KEGG R07771.
- H(+) + lipoate + ATP <=> diphosphate(3-) + lipoyl-AMP(1-) in the intracellular. ATP:lipoate adenylyltransferase (EC 2.7.7.63), encoded by MfeM64YM_0042 or MetaCyc_GH8M_47_MONOMER. KEGG R07770.

Genes: MfeM64YM_0042, MetaCyc_GH8M_47_MONOMER

Subsystem: Lipoic acid metabolism